model_updatedBiggDatabase (BioSystemsUM/bit-analysis): genome-scale metabolic model of an organism or community that the file does not name
File model_Mtuberculosis_selected_restrictive.xml in the GitHub repository BioSystemsUM/bit-analysis.

The model has 750 reactions, 856 metabolites and 527 genes. Metabolites by compartment: cytosol 755, periplasm 85, extracellular space 4, thylakoid 4, thylakoid membrane 2, cytosolic membrane 2, lysosome 2, cytochrome complex 2.
The model file names no subsystems; reactions are grouped by the subsystem or pathway that their identifiers have in BiGG, VMH, KEGG or MetaCyc, so a group may be only a fragment of its pathway.

Subsystems (reactions, genes):
- Reactions with no subsystem: 655, 480
- Transport: 94, 69
- Porphyrin and chlorophyll metabolism: 1, 1